Vitamin B6 metabolism in Pediococcus acidilactici DSM 20284
Subsystem of AGORA 1.03 Pediococcus acidilactici DSM 20284, a genome-scale metabolic model of Pediococcus acidilactici DSM 20284. It holds 3 reactions and 1 gene.

1. 4-hydroxythreonine-4-phosphate dehydrogenase (AMOPBHL)
   2-Amino-3-oxo-4-phosphonooxybutyrate + H+ => 3-Amino-2-oxopropyl phosphate + CO2  (cytosol)

2. Erythrose 4-phosphate dehydrogenase (E4PD), EC 1.2.1.72
   D-Erythrose 4-phosphate + H2O + NAD+ <=> 4-Phospho-D-erythronate + 2 H+ + NADH  (cytosol)
   Genes: 862514.3.peg.1651

3. Pyridoxal Kinase (PYDXK), EC 2.7.1.35
   ATP + Pyridoxal => ADP + H+ + Pyridoxal 5-phosphate  (cytosol)